phaeogem Thalassiosira pseudonana: guanosine ribonucleotides de novo biosynthesis
Organism: Thalassiosira pseudonana
4 reactions and 23 genes.

reaction | equation | compartment | EC | gene rule | PMID
GDPKIN-RXN: nucleoside diphosphate kinase | ATP + GDP → ADP + GTP | cytosol | - | (THAPSDRAFT_370) or (THAPSDRAFT_9511) or (THAPSDRAFT_3779) or (THAPSDRAFT_268807) or (THAPSDRAFT_31091) or (THAPSDRAFT_12070) or (THAPSDRAFT_28487) or (THAPSDRAFT_261771) or (THAPSDRAFT_6290) or (THAPSDRAFT_2441) or (THAPSDRAFT_2946) or (THAPSDRAFT_18662 and THAPSDRAFT_18076) | -
IMP-DEHYDROG-RXN: IMP:NAD+ oxidoreductase | IMP + H2O + NAD+ ⇌ XMP + NADH + H+ | cytosol | - | (THAPSDRAFT_268688) or (THAPSDRAFT_10115) | -
GMP-SYN-GLUT-RXN: GMP synthase | XMP + H2O + L-glutamine + ATP → 2 H+ + L-glutamate + GMP + diphosphate + AMP | cytosol | - | (THAPSDRAFT_40223) or (THAPSDRAFT_42612) or (THAPSDRAFT_1382) or (THAPSDRAFT_34595) | -
GUANYL-KIN-RXN: guanylate kinase | ATP + GMP ⇌ ADP + GDP | cytosol | - | (THAPSDRAFT_3448 and THAPSDRAFT_37810) or (THAPS_23507) or (THAPSDRAFT_31703) | -